One subsystem of AGORA2 Enterococcus faecalis TX0411, a genome-scale metabolic model of Enterococcus faecalis TX0411, version 2.01: 5 reactions and 9 genes.

1. Beta-Carotene Dioxygenase, EC 1.13.11.63, 1.14.99.36
   beta-carotene + O2 => 2 All-trans-Retinal  (cytosol)
   Genes: WP_002388253.1

2. Retinol Dehydrogenase (All-Trans), EC 1.1.1.1, 1.1.1.105
   NAD+ + All-trans-Retinol <=> H+ + NADH + All-trans-Retinal  (cytosol)
   Genes: WP_002367445.1 or HMPREF9509_RS09735 or WP_002363992.1 or HMPREF9509_RS14535

3. Retinol Isomerase (11-Cis), EC 5.2.1.7
   All-trans-Retinol <=> 11-cis-retinol  (cytosol)
   Genes: WP_002362045.1 or WP_002362847.1

4. Long-Chain-Alcohol O-Fatty-Acyltransferase, EC 2.3.1.75, 2.3.1.76, 2.3.1.135
   Palmitoyl-CoA (n-C16:0CoA) + 11-cis-retinol <=> 11-Cis-Retinyl-Palmitate + CoA  (cytosol)
   Genes: HMPREF9509_RS09980 or WP_002355836.1

5. Acyl-CoA:retinol O-acyltransferase
   Acyl coenzyme A + All-trans-Retinol <=> Retinyl Ester + CoA + H+  (cytosol)
   Genes: WP_002355836.1 or HMPREF9509_RS09980

Subsystem: Vitamin A metabolism